AAA027D23_SEED_model (celawson87/reverseEcology): Cysteine and methionine metabolism
Organism: an organism or community that the file does not name
4 reactions and 4 genes.
The model file names no subsystems; reactions are grouped by the subsystem or pathway that their identifiers have in BiGG, VMH, KEGG or MetaCyc, so a group may be only a fragment of its pathway.

- H2S + O-Acetyl-L-serine -> H+ + L-Cysteine + Acetate in the cytosol_0. O3-Acetyl-L-serine acetate-lyase (adding hydrogen sulfide) (EC 2.5.1.47), encoded by AAA027D23_CDS_906.
- 5-Methyltetrahydrofolate + Homocysteine <-> L-Methionine + Tetrahydrofolate in the cytosol_0. 5-Methyltetrahydrofolate:L-homocysteine S-methyltransferase (EC 2.1.1.14), encoded by AAA027D23_CDS_1082.
- trdox + L-Methionine + H2O <-> L-Methionine S-oxide + trdrd in the cytosol_0. L-methionine:oxidized-thioredoxin S-oxidoreductase (EC 1.8.4.13), encoded by AAA027D23_CDS_251.
- Homocysteine + S-Adenosyl-L-methionine -> H+ + L-Methionine + S-Adenosyl-homocysteine in the cytosol_0. S-Adenosyl-L-methionine:L-homocysteine S-methyltransferase (EC 2.1.1.10), encoded by AAA027D23_CDS_875.